One subsystem of tarmodcandida (hongzhonglu/AlphaGEM), a genome-scale metabolic model of Saccharomyces cerevisiae S288C: 21 reactions and 15 genes.

1. 5'-nucleotidase (CMP), EC 3.1.3.-
   CMP + H2O => cytidine + phosphate  (cytosol)
   Genes: Q5AK98
   Evidence: PMID 11934891, 23670538
   KEGG R00511; MetaNetX MNXR102034

2. 5'-nucleotidase (UMP), EC 3.1.3.-
   H2O + UMP => phosphate + uridine  (cytosol)
   Genes: Q5AK98
   Evidence: PMID 11934891, 23670538
   KEGG R00963; MetaNetX MNXR102032

3. NAD diphosphatase, EC 3.6.1.22
   H2O + NAD => AMP + 2 H+ + NMN  (compartment p)
   Genes: A0A1D8PPW7
   KEGG R00103; MetaNetX MNXR101861

4. NAD kinase, EC 2.7.1.23, 2.7.1.86
   ATP + NAD => ADP + H+ + NADP(+)  (cytosol)
   Genes: A0A1D8PKE0
   Evidence: PMID 15978040
   KEGG R00104; MetaNetX MNXR101882

5. NAD kinase, EC 2.7.1.23, 2.7.1.86
   ATP + NAD => ADP + H+ + NADP(+)  (mitochondrion)
   Genes: A0A1D8PKE0 or Q5ADP1
   Evidence: PMID 15978040
   KEGG R00104; MetaNetX MNXR101882

6. NAD nucleosidase nuclear, EC 3.5.1.-
   H2O + NAD => ADP-ribose + H+ + nicotinamide  (nucleus)
   Genes: Q5A1W9 or Q5A985
   Evidence: PMID 17482543
   KEGG R00102; MetaNetX MNXR101888

7. NAD synthase, EC 6.3.5.1
   ATP + deamido-NAD(+) + H2O + L-glutamine <=> AMP + diphosphate + H+ + L-glutamate + NAD  (nucleus)
   Genes: Q5ALW6
   Evidence: PMID 12771147
   KEGG R00257; MetaNetX MNXR97678

8. NADH kinase, EC 2.7.1.23, 2.7.1.86
   ATP + NADH => ADP + H+ + NADPH  (cytosol)
   Genes: A0A1D8PKE0
   Evidence: PMID 15978040
   KEGG R00105; MetaNetX MNXR106390

9. NADH kinase mitochondrial, EC 2.7.1.23, 2.7.1.86
   ATP + NADH => ADP + H+ + NADPH  (mitochondrion)
   Genes: A0A1D8PKE0 or Q5ADP1
   Evidence: PMID 15978040
   KEGG R00105; MetaNetX MNXR106390

10. NAPRtase, EC 6.3.4.21
   ATP + H+ + nicotinate + PRPP => ADP + diphosphate + nicotinic acid D-ribonucleotide + phosphate  (mitochondrion)
   Genes: A0A1D8PRI0
   KEGG R01724; MetaNetX MNXR101909

11. nicotinamide-nucleotide adenylyltransferase, EC 2.7.7.1, 2.7.7.18
   ATP + H+ + NMN => diphosphate + NAD  (nucleus)
   Genes: A0A1D8PRN2
   Evidence: PMID 15078171
   KEGG R00137; MetaNetX MNXR95841

12. nicotinate-nucleotide diphosphorylase (carboxylating), EC 2.4.2.19
   2 H+ + PRPP + quinolinate => CO2 + diphosphate + nicotinic acid D-ribonucleotide  (cytosol)
   Genes: A0A1D8PE45
   KEGG R03348; MetaNetX MNXR101980

13. nicotinate-nucleotide adenylyltransferase, EC 2.7.7.1, 2.7.7.18
   ATP + H+ + nicotinic acid D-ribonucleotide => deamido-NAD(+) + diphosphate  (cytosol)
   Genes: A0A1D8PRN2
   Evidence: PMID 15078171
   KEGG R03005; MetaNetX MNXR101978

14. NAD synthase, EC 6.3.5.1
   ATP + deamido-NAD(+) + H2O + L-glutamine => AMP + diphosphate + H+ + L-glutamate + NAD  (cytosol)
   Genes: Q5ALW6
   Evidence: PMID 12771147
   KEGG R00257; MetaNetX MNXR97678

15. nicotinate-nucleotide diphosphorylase (carboxylating), EC 2.4.2.19
   2 H+ + PRPP + quinolinate => CO2 + diphosphate + nicotinic acid D-ribonucleotide  (mitochondrion)
   Genes: A0A1D8PE45
   KEGG R03348; MetaNetX MNXR101980

16. purine-nucleoside phosphorylase, EC 2.4.2.1, 2.4.2.28, 3.2.2.3
   nicotinamide riboside + phosphate => alpha-D-ribose 1-phosphate(2-) + H+ + nicotinamide  (cytosol)
   Genes: A0A1D8PJL8
   Evidence: PMID 17482543
   KEGG R02294; MetaNetX MNXR103048

17. nicotinamidase, EC 3.5.1.19
   H2O + nicotinamide => ammonium + nicotinate  (cytosol)
   Genes: A0A1D8PRE2
   KEGG R01268; MetaNetX MNXR101977

18. NAPRtase, EC 6.3.4.21
   ATP + H+ + nicotinate + PRPP => ADP + diphosphate + nicotinic acid D-ribonucleotide + phosphate  (cytosol)
   Genes: A0A1D8PRI0
   KEGG R01724; MetaNetX MNXR101909

19. nicotinamide N-methyltransferase, EC 2.1.1.-
   nicotinamide + S-adenosyl-L-methionine => 1-methylnicotinamide + S-adenosyl-L-homocysteine  (cytosol)
   Genes: Q5A013
   Evidence: PMID 12736687
   KEGG R01269; MetaNetX MNXR101981

20. ribosylnicotinamide kinase, EC 2.7.1.173, 2.7.1.22
   ATP + nicotinamide riboside => ADP + H+ + NMN  (cytosol)
   Genes: A0A1D8PSP6
   Evidence: PMID 15137942
   KEGG R02324; MetaNetX MNXR104069

21. nicotinamide-nucleotide adenylyltransferase, EC 2.7.7.1, 2.7.7.18
   ATP + H+ + NMN => diphosphate + NAD  (cytosol)
   Genes: Q5AL24 or A0A1D8PRN2
   Evidence: PMID 15078171
   KEGG R00137; MetaNetX MNXR95841

Subsystem: Nicotinate and nicotinamide metabolism